Pathway: 2-Oxocarboxylic acid metabolism - Parvibaculum lavamentivorans
KEGG pathway pla01210
Organism: Parvibaculum lavamentivorans (Prokaryotes > Bacteria > Alphaproteobacteria > Parvibaculum)
Derived from the reference map by orthology, which does not show that the pathway is active here.
Class: Pathway map

Valine/isoleucine biosynthesis, pyruvate => valine / 2-oxobutanoate => isoleucine (module M00019, complete in this genome)
1) Pyruvate => (S)-2-Acetolactate. (S)-2-Acetolactate + CO2 <=> 2 Pyruvate (R00226, EC 2.2.1.6). Catalysed by acetolactate synthase I/II/III large subunit: Plav_0755, Plav_2375, Plav_2464; acetolactate synthase I/III small subunit: Plav_2465.
2) (S)-2-Acetolactate <=> 3-Hydroxy-3-methyl-2-oxobutanoic acid (R05071, EC 1.1.1.86). Catalysed by ketol-acid reductoisomerase: Plav_2466.
3) 3-Hydroxy-3-methyl-2-oxobutanoic acid => (R)-2,3-Dihydroxy-3-methylbutanoate. (R)-2,3-Dihydroxy-3-methylbutanoate + NADP+ <=> 3-Hydroxy-3-methyl-2-oxobutanoic acid + NADPH + H+ (R04440, EC 1.1.1.86). Catalysed by ketol-acid reductoisomerase: Plav_2466.
Alternative to steps 2-3: (S)-2-Acetolactate => (R)-2,3-Dihydroxy-3-methylbutanoate. (R)-2,3-Dihydroxy-3-methylbutanoate + NADP+ <=> (S)-2-Acetolactate + NADPH + H+ (R04439, EC 1.1.1.86). Catalysed by ketol-acid reductoisomerase: Plav_2466.
4) (R)-2,3-Dihydroxy-3-methylbutanoate => 3-Methyl-2-oxobutanoic acid. (R)-2,3-Dihydroxy-3-methylbutanoate <=> 3-Methyl-2-oxobutanoic acid + H2O (R04441, EC 4.2.1.9). Catalysed by dihydroxy-acid dehydratase: Plav_3010.
5) 3-Methyl-2-oxobutanoic acid <=> L-Valine. L-Valine + 2-Oxoglutarate <=> 3-Methyl-2-oxobutanoic acid + L-Glutamate (R01214, EC 2.6.1.42). Catalysed by branched-chain amino acid aminotransferase: Plav_1562, Plav_2271.
6) New starting compound: 2-Oxobutanoate => (S)-2-Aceto-2-hydroxybutanoate. Pyruvate + 2-Oxobutanoate <=> (S)-2-Aceto-2-hydroxybutanoate + CO2 (R08648, EC 2.2.1.6). Catalysed by acetolactate synthase I/II/III large subunit: Plav_0755, Plav_2375, Plav_2464; acetolactate synthase I/III small subunit: Plav_2465.
7) (S)-2-Aceto-2-hydroxybutanoate <=> (R)-3-Hydroxy-3-methyl-2-oxopentanoate (R05069, EC 1.1.1.86). Catalysed by ketol-acid reductoisomerase: Plav_2466.
8) (R)-3-Hydroxy-3-methyl-2-oxopentanoate => (R)-2,3-Dihydroxy-3-methylpentanoate. (R)-2,3-Dihydroxy-3-methylpentanoate + NADP+ <=> (R)-3-Hydroxy-3-methyl-2-oxopentanoate + NADPH + H+ (R05068, EC 1.1.1.86). Catalysed by ketol-acid reductoisomerase: Plav_2466.
9) (R)-2,3-Dihydroxy-3-methylpentanoate => (S)-3-Methyl-2-oxopentanoic acid. (R)-2,3-Dihydroxy-3-methylpentanoate <=> (S)-3-Methyl-2-oxopentanoic acid + H2O (R05070, EC 4.2.1.9). Catalysed by dihydroxy-acid dehydratase: Plav_3010.
10) (S)-3-Methyl-2-oxopentanoic acid <=> L-Isoleucine. L-Isoleucine + 2-Oxoglutarate <=> (S)-3-Methyl-2-oxopentanoic acid + L-Glutamate (R02199, EC 2.6.1.42). Catalysed by branched-chain amino acid aminotransferase: Plav_1562, Plav_2271.

Citrate cycle, first carbon oxidation, oxaloacetate => 2-oxoglutarate (module M00010, complete in this genome)
1) Oxaloacetate + Acetyl-CoA => Citrate. Citrate + CoA <=> Acetyl-CoA + H2O + Oxaloacetate (R00351, EC 2.3.3.1). Catalysed by citrate synthase: Plav_0856, Plav_0857, Plav_3181.
2) Citrate => Isocitrate. Citrate <=> cis-Aconitate + H2O (R01325, EC 4.2.1.3). Catalysed by aconitate hydratase A / 2-methylisocitrate dehydratase: Plav_1402. Then: Isocitrate <=> cis-Aconitate + H2O (R01900, EC 4.2.1.3). Catalysed by aconitate hydratase A / 2-methylisocitrate dehydratase: Plav_1402. Alternatively: Citrate <=> Isocitrate (R01324, EC 4.2.1.3). Catalysed by aconitate hydratase A / 2-methylisocitrate dehydratase: Plav_1402.
3) Isocitrate => 2-Oxoglutarate. Isocitrate + NADP+ <=> Oxalosuccinate + NADPH + H+ (R01899, EC 1.1.1.42). Catalysed by isocitrate dehydrogenase: Plav_2580. Then: Oxalosuccinate <=> 2-Oxoglutarate + CO2 (R00268, EC 1.1.1.42). Catalysed by isocitrate dehydrogenase: Plav_2580. Alternatively: Isocitrate + NADP+ <=> 2-Oxoglutarate + CO2 + NADPH + H+ (R00267, EC 1.1.1.42). Catalysed by isocitrate dehydrogenase: Plav_2580.

Ornithine biosynthesis, glutamate => ornithine (module M00028, complete in this genome)
1) L-Glutamate => N-Acetyl-L-glutamate. Acetyl-CoA + L-Glutamate <=> CoA + N-Acetyl-L-glutamate (R00259, EC 2.3.1.1). Catalysed by glutamate N-acetyltransferase / amino-acid N-acetyltransferase: Plav_1732.
2) N-Acetyl-L-glutamate => N-Acetyl-L-glutamate 5-phosphate. ATP + N-Acetyl-L-glutamate <=> ADP + N-Acetyl-L-glutamate 5-phosphate (R02649, EC 2.7.2.8). Catalysed by acetylglutamate kinase: Plav_0297.
3) N-Acetyl-L-glutamate 5-phosphate => N-Acetyl-L-glutamate 5-semialdehyde. N-Acetyl-L-glutamate 5-semialdehyde + Orthophosphate + NADP+ <=> N-Acetyl-L-glutamate 5-phosphate + NADPH + H+ (R03443, EC 1.2.1.38). Catalysed by N-acetyl-gamma-glutamyl-phosphate reductase: Plav_2939.
4) N-Acetyl-L-glutamate 5-semialdehyde => N-Acetylornithine. N-Acetylornithine + 2-Oxoglutarate <=> N-Acetyl-L-glutamate 5-semialdehyde + L-Glutamate (R02283, EC 2.6.1.11). Catalysed by acetylornithine/N-succinyldiaminopimelate aminotransferase: Plav_0402.
5) N-Acetylornithine => L-Ornithine. N-Acetylornithine + H2O <=> Acetate + L-Ornithine (R00669, EC 3.5.1.16). Catalysed by acetylornithine deacetylase: Plav_0407. Alternatively: N-Acetylornithine + L-Glutamate <=> L-Ornithine + N-Acetyl-L-glutamate (R02282, EC 2.3.1.35). Catalysed by glutamate N-acetyltransferase / amino-acid N-acetyltransferase: Plav_1732.

Leucine biosynthesis, 2-oxoisovalerate => 2-oxoisocaproate (module M00432, complete in this genome)
1) 3-Methyl-2-oxobutanoic acid + Acetyl-CoA => alpha-Isopropylmalate. alpha-Isopropylmalate + CoA <=> Acetyl-CoA + 3-Methyl-2-oxobutanoic acid + H2O (R01213, EC 2.3.3.13). Catalysed by 2-isopropylmalate synthase: Plav_0013, Plav_1105.
2) alpha-Isopropylmalate => (2R,3S)-3-Isopropylmalate. alpha-Isopropylmalate <=> 2-Isopropylmaleate + H2O (R03968, EC 4.2.1.33). Catalysed by 3-isopropylmalate/(R)-2-methylmalate dehydratase large subunit: Plav_1423; 3-isopropylmalate/(R)-2-methylmalate dehydratase small subunit: Plav_1424. Then: (2R,3S)-3-Isopropylmalate <=> 2-Isopropylmaleate + H2O (R04001, EC 4.2.1.33). Catalysed by 3-isopropylmalate/(R)-2-methylmalate dehydratase large subunit: Plav_1423; 3-isopropylmalate/(R)-2-methylmalate dehydratase small subunit: Plav_1424.
3) (2R,3S)-3-Isopropylmalate => 4-Methyl-2-oxopentanoate. (2R,3S)-3-Isopropylmalate + NAD+ <=> (2S)-2-Isopropyl-3-oxosuccinate + NADH + H+ (R04426, EC 1.1.1.85). Catalysed by 3-isopropylmalate dehydrogenase: Plav_1425. Then: 4-Methyl-2-oxopentanoate + CO2 <=> (2S)-2-Isopropyl-3-oxosuccinate (R01652). Non-enzymatic.

Isoleucine biosynthesis, pyruvate => 2-oxobutanoate (module M00535, partly present)
1) Pyruvate => (R)-2-Methylmalate. Reaction R07399. No gene is listed for this step.
2) (R)-2-Methylmalate => 2-Methylmaleate. (R)-2-Methylmalate <=> 2-Methylmaleate + H2O (R03896, EC 4.2.1.35). Catalysed by 3-isopropylmalate/(R)-2-methylmalate dehydratase large subunit: Plav_1423; 3-isopropylmalate/(R)-2-methylmalate dehydratase small subunit: Plav_1424.
3) 2-Methylmaleate => D-erythro-3-Methylmalate. 2-Methylmaleate + H2O <=> D-erythro-3-Methylmalate (R03898, EC 4.2.1.35). Catalysed by 3-isopropylmalate/(R)-2-methylmalate dehydratase large subunit: Plav_1423; 3-isopropylmalate/(R)-2-methylmalate dehydratase small subunit: Plav_1424.
4) D-erythro-3-Methylmalate => 2-Oxobutanoate. 2-Oxobutanoate + CO2 + NADH + H+ <=> D-erythro-3-Methylmalate + NAD+ (R00994, EC 1.1.1.85). Catalysed by 3-isopropylmalate dehydrogenase: Plav_1425.

Further reactions
L-Aspartate => 4-Phospho-L-aspartate. ATP + L-Aspartate <=> ADP + 4-Phospho-L-aspartate (R00480, EC 2.7.2.4). Catalysed by aspartate kinase: Plav_1743.
4-Phospho-L-aspartate => L-Aspartate 4-semialdehyde. L-Aspartate 4-semialdehyde + Orthophosphate + NADP+ <=> 4-Phospho-L-aspartate + NADPH + H+ (R02291, EC 1.2.1.11). Catalysed by aspartate-semialdehyde dehydrogenase: Plav_1426, Plav_3501.
Links 2-Oxoglutarate + L-Phenylalanine and L-Glutamate + Phenylpyruvate. L-Phenylalanine + 2-Oxoglutarate <=> Phenylpyruvate + L-Glutamate (R00694, EC 2.6.1.1). Catalysed by aspartate aminotransferase: Plav_2300.
Links 2-Oxoglutarate + L-Tyrosine and L-Glutamate + 3-(4-Hydroxyphenyl)pyruvate. L-Tyrosine + 2-Oxoglutarate <=> 3-(4-Hydroxyphenyl)pyruvate + L-Glutamate (R00734, EC 2.6.1.1). Catalysed by aspartate aminotransferase: Plav_2300.
2-Oxoglutarate => Succinyl-CoA. 2-Oxoglutarate + CoA + NAD+ <=> Succinyl-CoA + CO2 + NADH + H+ (R08549, EC 1.2.1.105). Catalysed by 2-oxoglutarate dehydrogenase E1 component: Plav_1454; dihydrolipoyl dehydrogenase: Plav_1456, Plav_3138; 2-oxoglutarate dehydrogenase E2 component (dihydrolipoamide succinyltransferase): Plav_1455.
2-Oxoadipate => Glutaryl-CoA. 2-Oxoadipate + CoA + NAD+ <=> Glutaryl-CoA + CO2 + NADH + H+ (R01933, EC 1.2.1.-). Catalysed by dihydrolipoyl dehydrogenase: Plav_1456, Plav_3138; 2-oxoglutarate dehydrogenase E2 component (dihydrolipoamide succinyltransferase): Plav_1455.
Pyruvate => Acetyl-CoA. Pyruvate + CoA + NAD+ <=> Acetyl-CoA + CO2 + NADH + H+ (R00209, EC 1.2.1.104). Catalysed by pyruvate dehydrogenase E1 component subunit alpha: Plav_3141; pyruvate dehydrogenase E1 component subunit beta: Plav_3140; dihydrolipoyl dehydrogenase: Plav_1456, Plav_3138; pyruvate dehydrogenase E2 component (dihydrolipoyllysine-residue acetyltransferase): Plav_3139.
3-Methyl-2-oxobutanoic acid => 2-Methylpropanoyl-CoA. 3-Methyl-2-oxobutanoic acid + CoA + NAD+ <=> 2-Methylpropanoyl-CoA + CO2 + NADH + H+ (R01210, EC 1.2.1.25). Catalysed by dihydrolipoyl dehydrogenase: Plav_1456, Plav_3138.
2-Oxobutanoate <=> (S)-2-Aminobutanoate. (S)-2-Aminobutanoate + 2-Oxoglutarate <=> 2-Oxobutanoate + L-Glutamate (R10991, EC 2.6.1.42). Catalysed by branched-chain amino acid aminotransferase: Plav_1562, Plav_2271.
(S)-3-Methyl-2-oxopentanoic acid => (S)-2-Methylbutanoyl-CoA. (S)-3-Methyl-2-oxopentanoic acid + CoA + NAD+ <=> (S)-2-Methylbutanoyl-CoA + CO2 + NADH + H+ (R03171, EC 1.2.1.25). Catalysed by dihydrolipoyl dehydrogenase: Plav_1456, Plav_3138.
Oxaloacetate <=> L-Aspartate. L-Aspartate + 2-Oxoglutarate <=> Oxaloacetate + L-Glutamate (R00355, EC 2.6.1.1). Catalysed by aspartate aminotransferase: Plav_2300.
alpha-Isopropylmalate => (2R,3S)-3-Isopropylmalate. (2R,3S)-3-Isopropylmalate <=> alpha-Isopropylmalate (R10170, EC 4.2.1.33). Catalysed by 3-isopropylmalate/(R)-2-methylmalate dehydratase large subunit: Plav_1423; 3-isopropylmalate/(R)-2-methylmalate dehydratase small subunit: Plav_1424.
(2R,3S)-3-Isopropylmalate => 4-Methyl-2-oxopentanoate. (2R,3S)-3-Isopropylmalate + NAD+ <=> 4-Methyl-2-oxopentanoate + CO2 + NADH + H+ (R10052, EC 1.1.1.85). Catalysed by 3-isopropylmalate dehydrogenase: Plav_1425.
4-Methyl-2-oxopentanoate <=> L-Leucine. L-Leucine + 2-Oxoglutarate <=> 4-Methyl-2-oxopentanoate + L-Glutamate (R01090, EC 2.6.1.42). Catalysed by branched-chain amino acid aminotransferase: Plav_1562, Plav_2271.
4-Methyl-2-oxopentanoate => 3-Methylbutanoyl-CoA. 4-Methyl-2-oxopentanoate + CoA + NAD+ <=> 3-Methylbutanoyl-CoA + CO2 + NADH + H+ (R01651, EC 1.2.1.25). Catalysed by dihydrolipoyl dehydrogenase: Plav_1456, Plav_3138.
2-(2'-Methylthio)ethylmalic acid <=> 3-(2'-Methylthio)ethylmalic acid (R08620, EC 4.2.1.170). Catalysed by 3-isopropylmalate/(R)-2-methylmalate dehydratase large subunit: Plav_1423.
Links 2-Oxo-5-methylthiopentanoic acid and Homomethionine. 2-Oxo-5-methylthiopentanoic acid + L-Amino acid <=> Homomethionine + 2-Oxo acid (R08622, EC 2.6.1.-). Catalysed by branched-chain amino acid aminotransferase: Plav_1562, Plav_2271.
2-(3'-Methylthio)propylmalic acid <=> 3-(3'-Methylthio)propylmalic acid (R08624, EC 4.2.1.170). Catalysed by 3-isopropylmalate/(R)-2-methylmalate dehydratase large subunit: Plav_1423.
Links 2-Oxo-6-methylthiohexanoic acid and Dihomomethionine. 2-Oxo-6-methylthiohexanoic acid + L-Amino acid <=> Dihomomethionine + 2-Oxo acid (R08626, EC 2.6.1.-). Catalysed by branched-chain amino acid aminotransferase: Plav_1562, Plav_2271.
2-(4'-Methylthio)butylmalic acid <=> 3-(4'-Methylthio)butylmalic acid (R08628, EC 4.2.1.170). Catalysed by 3-isopropylmalate/(R)-2-methylmalate dehydratase large subunit: Plav_1423.
2-(5'-Methylthio)pentylmalic acid <=> 3-(5'-Methylthio)pentylmalic acid (R08634, EC 4.2.1.170). Catalysed by 3-isopropylmalate/(R)-2-methylmalate dehydratase large subunit: Plav_1423.
2-(6'-Methylthio)hexylmalic acid <=> 3-(6'-Methylthio)hexylmalic acid (R08641, EC 4.2.1.170). Catalysed by 3-isopropylmalate/(R)-2-methylmalate dehydratase large subunit: Plav_1423.
2-(7'-Methylthio)heptylmalic acid <=> 3-(7'-Methylthio)heptylmalic acid (R08645, EC 4.2.1.170). Catalysed by 3-isopropylmalate/(R)-2-methylmalate dehydratase large subunit: Plav_1423.

Modules complete in this genome
Valine/isoleucine biosynthesis, pyruvate => valine / 2-oxobutanoate => isoleucine (M00019)
Ornithine biosynthesis, glutamate => ornithine (M00028)
Citrate cycle, first carbon oxidation, oxaloacetate => 2-oxoglutarate (M00010)
Citrate cycle, second carbon oxidation, 2-oxoglutarate => oxaloacetate (M00011)
Leucine biosynthesis, 2-oxoisovalerate => 2-oxoisocaproate (M00432)
Pyruvate oxidation, pyruvate => acetyl-CoA (M00307)
